A KEGG organism pathway
Organism: Paenarthrobacter sp. YJN-5 (Prokaryotes > Bacteria > Actinomycetota > Paenarthrobacter)
The steps and any description are KEGG's general ones. This genome's genes are matched to them by orthology.
Only part of this genome's gene assignments is listed here.

Reactions:
- 3-Oxopropanoate => Acetyl-CoA. 3-Oxopropanoate + CoA + NAD+ <=> Acetyl-CoA + CO2 + NADH + H+ (R00705, EC 1.2.1.18, 1.2.1.27). Catalysed by malonate-semialdehyde dehydrogenase (acetylating) / methylmalonate-semialdehyde dehydrogenase: HMI59_16455.
- 3-Oxopropanoate => Acetyl-CoA. 3-Oxopropanoate + CoA + NADP+ <=> Acetyl-CoA + CO2 + NADPH + H+ (R00706, EC 1.2.1.18). Catalysed by malonate-semialdehyde dehydrogenase (acetylating) / methylmalonate-semialdehyde dehydrogenase: HMI59_16455.
- beta-Alanine <=> 3-Oxopropanoate. beta-Alanine + 2-Oxoglutarate <=> 3-Oxopropanoate + L-Glutamate (R00908, EC 2.6.1.19). Catalysed by 4-aminobutyrate aminotransferase / (S)-3-amino-2-methylpropionate transaminase / 5-aminovalerate transaminase: gabT (HMI59_05570).

The pathway described above: beta-Alanine metabolism - Paenarthrobacter sp. YJN-5
KEGG pathway payj00410
Class: Metabolism > Metabolism of other amino acids
